Cardiolipin Biosynthesis CL(20:2(11Z,14Z)/16:0/22:6(4Z,7Z,10Z,13Z,16Z,19Z)/20:4(5Z,8Z,11Z,14Z)) (SMP0661334)

Organism: Rattus norvegicus
Category: Metabolite Pathway / Metabolic

Description
Cardiolipin (CL) is an important component of the inner mitochondrial membrane where it constitutes about 20% of the total lipid composition. It is essential for the optimal function of numerous enzymes that are involved in mitochondrial energy metabolism (Wikipedia). Cardiolipin biosynthesis occurs mainly in the mitochondria, but there also exists an alternative synthesis route for CDP-diacylglycerol that takes place in the endoplasmic reticulum. This second route may supplement this pathway. All membrane-localized enzymes are coloured dark green in the image. First, dihydroxyacetone phosphate (or glycerone phosphate) from glycolysis is used by the cytosolic enzyme glycerol-3-phosphate dehydrogenase [NAD(+)] to synthesize sn-glycerol 3-phosphate. Second, the mitochondrial outer membrane enzyme glycerol-3-phosphate acyltransferase esterifies an acyl-group to the sn-1 position of sn-glycerol 3-phosphate to form 1-acyl-sn-glycerol 3-phosphate (lysophosphatidic acid or LPA). Third, the enzyme 1-acyl-sn-glycerol-3-phosphate acyltransferase converts LPA into phosphatidic acid (PA or 1,2-diacyl-sn-glycerol 3-phosphate) by esterifying an acyl-group to the sn-2 position of the glycerol backbone. PA is then transferred to the inner mitochondrial membrane to continue cardiolipin synthesis. Fourth, magnesium-dependent phosphatidate cytidylyltransferase catalyzes the conversion of PA into CDP-diacylglycerol. Fifth, CDP-diacylglycerol--glycerol-3-phosphate 3-phosphatidyltransferase synthesizes phosphatidylglycerophosphate (PGP). Sixth, phosphatidylglycerophosphatase and protein-tyrosine phosphatase dephosphorylates PGP to form phosphatidylglycerol (PG). Last, cardiolipin synthase catalyzes the synthesis of cardiolipin by transferring a phosphatidyl group from a second CDP-diacylglycerol to PG. It requires a divalent metal cation cofactor.

References
PMID 15057822, PMID 22673903, PMID 15489334, PMID 15632090